Metabolic pathways - Lonchura striata (white-rumped munia) (part 12 of 14)
KEGG pathway lsr01100
Organism: Lonchura striata (white-rumped munia) (Eukaryotes > Animals > Birds > Passeriformes)
Derived from the reference map by orthology, which does not show that the pathway is active here.

Further reactions
* Lactosylceramide sulfate <=> Gangliotriaosylceramide-II3 sulfate. UDP-N-acetyl-D-galactosamine + Lactosylceramide sulfate <=> UDP + Gangliotriaosylceramide-II3 sulfate (R12962, EC 2.4.1.92). Catalysed by (N-Acetylneuraminyl)-galactosylglucosylceramide N-acetylgalactosaminyltransferase: B4GALNT1.
* Lactosylceramide sulfate <=> Gangliotriaosylceramide-II3 sulfate. Gangliotriaosylceramide-II3 sulfate + H2O <=> Lactosylceramide sulfate + N-Acetyl-D-galactosamine (R12963, EC 3.2.1.52). Catalysed by hexosaminidase: HEXB, HEXA.
* Lactosylceramide <=> Lactosylceramide sulfate. Lactosylceramide sulfate + H2O <=> Lactosylceramide + Sulfate (R12961, EC 3.1.6.8). Catalysed by arylsulfatase A: 110483488, ARSA.
* Glutathione <=> Cys-Gly. Glutathione + H2O <=> Cys-Gly + L-Glutamate (R00494, EC 3.4.19.13). Catalysed by gamma-glutamyltranspeptidase / glutathione hydrolase: GGT7 (110473790); gamma-glutamyltranspeptidase / glutathione hydrolase / leukotriene-C4 hydrolase: GGT1 (110481326), GGT5 (110481329).
* Cys-Gly <=> Glycine + L-Cysteine. Cys-Gly + H2O <=> L-Cysteine + Glycine (R00899, EC 3.4.11.1, 3.4.11.2). Catalysed by aminopeptidase N: ANPEP (110476645); cytosol aminopeptidase: LAP3 (110484048).
* Glutathione <=> (5-L-Glutamyl)-L-amino acid. Glutathione + L-Amino acid <=> Cys-Gly + (5-L-Glutamyl)-L-amino acid (R01262, EC 2.3.2.2). Catalysed by gamma-glutamyltranspeptidase / glutathione hydrolase: GGT7; gamma-glutamyltranspeptidase / glutathione hydrolase / leukotriene-C4 hydrolase: GGT1, GGT5.
* (5-L-Glutamyl)-L-amino acid <=> 5-Oxoproline. (5-L-Glutamyl)-L-amino acid <=> 5-Oxoproline + L-Amino acid (R03749, EC 4.3.2.9). Catalysed by gamma-glutamylcyclotransferase: GGCT.
* Glutathione <=> R-S-Glutathione. RX + Glutathione <=> Halide + R-S-Glutathione (R03522, EC 2.5.1.18). Catalysed by glutathione S-transferase: 110469179, GSTM4 (110469194), MGST1 (110472962), 110473579, MGST3 (110478929), 110481288, 110481290, 110482139, 110482153, 110482162, 110482210; prostaglandin-H2 D-isomerase / glutathione transferase: HPGDS (110481595); glutathione S-transferase kappa 1: GSTK1 (110480866); glutathione transferase: LANCL1 (110471673).
* R-S-Glutathione <=> R-S-Cysteinylglycine. R-S-Glutathione + H2O <=> R-S-Cysteinylglycine + L-Glutamate (R03916, EC 2.3.2.2). Catalysed by gamma-glutamyltranspeptidase / glutathione hydrolase: GGT7; gamma-glutamyltranspeptidase / glutathione hydrolase / leukotriene-C4 hydrolase: GGT1, GGT5.
* R-S-Cysteinylglycine <=> S-Substituted L-cysteine. R-S-Cysteinylglycine + H2O <=> S-Substituted L-cysteine + Glycine (R04951, EC 3.4.11.1, 3.4.11.2). Catalysed by aminopeptidase N: ANPEP; cytosol aminopeptidase: LAP3.
* S-Substituted L-cysteine <=> S-Substituted N-acetyl-L-cysteine. Acetyl-CoA + S-Substituted L-cysteine <=> CoA + S-Substituted N-acetyl-L-cysteine (R04950, EC 2.3.1.80). Catalysed by N-acetyltransferase 8: NAT8 (110469863).
* Glutathione disulfide <=> Glutathione. 2 Glutathione + NADP+ <=> Glutathione disulfide + NADPH + H+ (R00115, EC 1.8.1.7). Catalysed by glutathione reductase (NADPH): GSR (110471201).
* Glutathione <=> 5-Oxoproline + Cys-Gly. Glutathione <=> Cys-Gly + 5-Oxoproline (R11861, EC 4.3.2.7). Catalysed by glutathione-specific gamma-glutamylcyclotransferase: CHAC1 (110472172), CHAC2 (110474331).
* Glutathione disulfide <=> Glutathione. Hydrogen peroxide + 2 Glutathione <=> Glutathione disulfide + 2 H2O (R00274, EC 1.11.1.9). Catalysed by glutathione peroxidase: GPX7 (110470099), GPX1 (110472569), GPX8 (110472616), GPX3 (110482685), GPX2 (110485006).
* Glutathione disulfide <=> Glutathione. Insulin + 2 Glutathione <=> Reduced insulin + Glutathione disulfide (R02824, EC 1.8.4.2). Catalysed by protein-disulfide reductase (glutathione): TXNDC12 (110470067).
* Glutathione disulfide <=> Glutathione. Lipid hydroperoxide + 2 Glutathione <=> Lipid + Glutathione disulfide + 2 H2O (R03167, EC 1.11.1.12). Catalysed by phospholipid-hydroperoxide glutathione peroxidase: GPX4 (110479113).
* Glutathione disulfide <=> Glutathione. Protein dithiol + Glutathione disulfide <=> Protein disulfide + 2 Glutathione (R03915, EC 1.8.4.2). Catalysed by protein-disulfide reductase (glutathione): TXNDC12.
* Glutathione disulfide <=> Glutathione. 2 Glutathione + ROOH <=> Glutathione disulfide + H2O + ROH (R12578, EC 1.11.1.27). Catalysed by peroxiredoxin 6: PRDX6.
* Lc4Cer <=> 3'-isoLM1. CMP-N-acetylneuraminate + Lc4Cer <=> CMP + 3'-isoLM1 (R06153, EC 2.4.3.6). Catalysed by N-acetyllactosaminide alpha-2,3-sialyltransferase (sialyltransferase 6): ST3GAL3 (110469436); beta-galactoside alpha-2,3-sialyltransferase (sialyltransferase 4C): ST3GAL4 (110468144).
* IV2Fuc-Lc4Cer <=> Type IB glycolipid. UDP-D-galactose + IV2Fuc-Lc4Cer <=> UDP + Type IB glycolipid (R06168, EC 2.4.1.37). Catalysed by histo-blood group ABO system transferase: 110480583.
* Paragloboside <=> nLc5Cer. UDP-N-acetyl-D-glucosamine + Paragloboside <=> UDP + nLc5Cer (R05975, EC 2.4.1.149). Catalysed by N-acetyllactosaminide beta-1,3-N-acetylglucosaminyltransferase: B3GNT2 (110474867); beta-1,3-N-acetylglucosaminyltransferase 4: B3GNT4 (110478150).
* nLc5Cer <=> nLc6Cer. UDP-D-galactose + nLc5Cer <=> UDP + nLc6Cer (R06033, EC 2.4.1.-). Catalysed by beta-1,4-galactosyltransferase 1: B4GALT1; beta-1,4-galactosyltransferase 3: B4GALT3, 110480886; beta-1,4-galactosyltransferase 4: B4GALT4.
* IV2Fuc-nLc4Cer <=> Type II B antigen. UDP-D-galactose + IV2Fuc-nLc4Cer <=> UDP + Type II B antigen (R06029, EC 2.4.1.37). Catalysed by histo-blood group ABO system transferase: 110480583.
* IV2Fuc-nLc4Cer <=> III3,IV2Fuc-nLc4Cer. GDP-L-fucose + IV2Fuc-nLc4Cer <=> GDP + III3,IV2Fuc-nLc4Cer (R06095, EC 2.4.1.152, 2.4.1.-). Catalysed by 4-galactosyl-N-acetylglucosaminide 3-alpha-L-fucosyltransferase: FUT9 (110478545); galactoside alpha-1,3-fucosyltransferase 4: FUT4 (110478379).
* Paragloboside <=> III3Fuc-nLc4Cer. GDP-L-fucose + Paragloboside <=> GDP + III3Fuc-nLc4Cer (R06025, EC 2.4.1.152, 2.4.1.-). Catalysed by 4-galactosyl-N-acetylglucosaminide 3-alpha-L-fucosyltransferase: FUT9; galactoside alpha-1,3-fucosyltransferase 4: FUT4.
* Paragloboside <=> IV4Gala-nLc4-Cer. UDP-D-galactose + Paragloboside <=> UDP + IV4Gala-nLc4-Cer (R11375, EC 2.4.1.228). Catalysed by lactosylceramide 4-alpha-galactosyltransferase: A4GALT.
* Paragloboside <=> PX2. UDP-N-acetyl-D-galactosamine + Paragloboside <=> UDP + PX2 (R11378, EC 2.4.1.79). Catalysed by galactosylgalactosylglucosylceramide beta-D-acetylgalactosaminyltransferase: B3GALNT1.
* Dolichyl diphosphate <=> Dolichyl phosphate. Dolichyl diphosphate + H2O <=> Dolichyl phosphate + Orthophosphate (R01004, EC 3.6.1.43). Catalysed by dolichyldiphosphatase: DOLPP1 (110482301).
* Peptide <=> L-Proline. Peptide + H2O <=> L-Proline + Peptide (R00135, EC 3.4.11.5). Catalysed by cytosol aminopeptidase: LAP3.
* Pyridoxal <=> Pyridoxal phosphate. Pyridoxal phosphate + H2O <=> Pyridoxal + Orthophosphate (R00173, EC 3.1.3.74). Catalysed by pyridoxal phosphatase: PDXP; pyridoxal phosphate phosphatase PHOSPHO2: PHOSPHO2.
* P1,P3-Bis(5'-adenosyl) triphosphate <=> ADP. P1,P3-Bis(5'-adenosyl) triphosphate + H2O <=> ADP + AMP (R00187, EC 3.6.1.29). Catalysed by bis(5'-adenosyl)-triphosphatase: FHIT (110470799); ectonucleotide pyrophosphatase/phosphodiesterase family member 4: ENPP4 (110468946), 110470245.
* 4-Hydroxy-2-oxoglutarate <=> Glyoxylate. 4-Hydroxy-2-oxoglutarate <=> Pyruvate + Glyoxylate (R00470, EC 4.1.3.16). Catalysed by 4-hydroxy-2-oxoglutarate aldolase: HOGA1.
* L-Asparagine <=> L-Aspartate. L-Asparagine + H2O <=> L-Aspartate + Ammonia (R00485, EC 3.5.1.1). Catalysed by L-asparaginase / beta-aspartyl-peptidase: ASRGL1 (110483885).
* L-Asparagine <=> L-Aspartate. ATP + L-Aspartate + L-Glutamine + H2O <=> AMP + Diphosphate + L-Asparagine + L-Glutamate (R00578, EC 6.3.5.4). Catalysed by asparagine synthase (glutamine-hydrolysing): ASNS (110474723).
* ITP <=> IDP. ITP + H2O <=> IDP + Orthophosphate (R00719, EC 3.6.1.5). Catalysed by apyrase: ENTPD3, 110472229, 110472231, ENTPD8, ENTPD1.
* IDP <=> IMP. IDP + H2O <=> IMP + Orthophosphate (R00961, EC 3.6.1.5, 3.6.1.6). Catalysed by apyrase: ENTPD3, 110472229, 110472231, ENTPD8, ENTPD1; ectonucleoside triphosphate diphosphohydrolase 5/6: ENTPD6, ENTPD5; soluble calcium-activated nucleotidase 1: CANT1; ectonucleoside triphosphate diphosphohydrolase 4: ENTPD4.
* ITP <=> IMP. ITP + H2O <=> IMP + Diphosphate (R00720, EC 3.6.1.66). Catalysed by XTP/dITP diphosphohydrolase: ITPA.
* ITP <=> IDP. ATP + IDP <=> ADP + ITP (R00722, EC 2.7.4.6). Catalysed by nucleoside-diphosphate kinase: NME3, NME6, NME7, 110482680, NME2, 116183102; adenylate/nucleoside-diphosphate kinase: AK9.
* Ethanol <=> Acetaldehyde. Ethanol + NADP+ <=> Acetaldehyde + NADPH + H+ (R00746, EC 1.1.1.2). Catalysed by alcohol dehydrogenase (NADP+): AKR1A1.
* Ethanol <=> Acetaldehyde. Ethanol + NAD+ <=> Acetaldehyde + NADH + H+ (R00754, EC 1.1.1.1). Catalysed by S-(hydroxymethyl)glutathione dehydrogenase / alcohol dehydrogenase: 110481579; alcohol dehydrogenase 1/7: 110481578, 110481580.
* D-Sorbitol <=> D-Fructose. D-Sorbitol + NAD+ <=> D-Fructose + NADH + H+ (R00875, EC 1.1.1.14). Catalysed by L-iditol 2-dehydrogenase: SORD.
* beta-Alanyl-L-arginine <=> beta-Alanine. ATP + L-Arginine + beta-Alanine <=> ADP + Orthophosphate + beta-Alanyl-L-arginine (R00912, EC 6.3.2.11). Catalysed by carnosine synthase: CARNS1.
* P1,P4-Bis(5'-uridyl) tetraphosphate <=> UTP. P1,P4-Bis(5'-uridyl) tetraphosphate + H2O <=> UTP + UMP (R00969, EC 3.6.1.17). Catalysed by bis(5'-nucleosidyl)-tetraphosphatase: NUDT2.
* Dolichyl phosphate D-mannose <=> GDP-mannose + Dolichyl phosphate. GDP-mannose + Dolichyl phosphate <=> GDP + Dolichyl phosphate D-mannose (R01009, EC 2.4.1.83). Catalysed by dolichol-phosphate mannosyltransferase: DPM1 (110472384); dolichol phosphate-mannose biosynthesis regulatory protein: DPM2; dolichol-phosphate mannosyltransferase subunit 3: DPM3 (110471497).
* D-Ribose <=> D-Ribose 5-phosphate. ATP + D-Ribose <=> ADP + D-Ribose 5-phosphate (R01051, EC 2.7.1.15). Catalysed by ribokinase: RBKS (110482777).
* ADP-ribose <=> D-Ribose 5-phosphate. ADP-ribose + H2O <=> AMP + D-Ribose 5-phosphate (R01054, EC 3.6.1.13, 3.6.1.53). Catalysed by manganese-dependent ADP-ribose/CDP-alcohol diphosphatase: ADPRM (110474918); ADP-ribose diphosphatase / 8-oxo-dGDP phosphatase / ADP-D-ribose pyrophosphorylase: NUDT5 (110470929); ADP-ribose diphosphatase: NUDT9 (110468499).
* Histamine <=> L-Histidine. L-Histidine <=> Histamine + CO2 (R01167, EC 4.1.1.22). Catalysed by histidine decarboxylase: HDC (110474176).
* P1,P4-Bis(5'-guanosyl) tetraphosphate <=> GTP. P1,P4-Bis(5'-guanosyl) tetraphosphate + H2O <=> GTP + GMP (R01232, EC 3.6.1.17). Catalysed by bis(5'-nucleosidyl)-tetraphosphatase: NUDT2.
* 2-Oxosuccinamate <=> Oxaloacetate. 2-Oxosuccinamate + H2O <=> Oxaloacetate + Ammonia (R00348, EC 3.5.1.3). Catalysed by omega-amidase: NIT2.
* Acyl-[acyl-carrier protein] <=> trans-2,3-Dehydroacyl-[acyl-carrier protein]. Acyl-[acyl-carrier protein] + NADP+ <=> trans-2,3-Dehydroacyl-[acyl-carrier protein] + NADPH + H+ (R01404, EC 1.3.1.-). Catalysed by fatty acid synthase, animal type: FASN; mitochondrial enoyl-[acyl-carrier protein] reductase / trans-2-enoyl-CoA reductase: MECR.
* D-Xylose <=> D-Xylonolactone. D-Xylose + NADP+ <=> D-Xylonolactone + NADPH + H+ (R01430, EC 1.1.1.179). Catalysed by dihydrodiol dehydrogenase / D-xylose 1-dehydrogenase (NADP): DHDH (110481421).
* D-Xylose <=> Xylitol. Xylitol + NADP+ <=> D-Xylose + NADPH + H+ (R01431, EC 1.1.1.21). Catalysed by aldehyde reductase: 110482584, 110482585, 110482590, 110482617, 110482638.
* Cob(I)alamin <=> Cobamide coenzyme. ATP + Cob(I)alamin <=> Triphosphate + Cobamide coenzyme (R01492, EC 2.5.1.17). Catalysed by cob(I)alamin adenosyltransferase: MMAB.
* Deoxycytidine <=> dCMP. dCMP + H2O <=> Deoxycytidine + Orthophosphate (R01664, EC 3.1.3.5, 3.1.3.89). Catalysed by 5'-nucleotidase: NT5C1B, 110468663, NT5C2, NT5C1A, 110478296, NT5M, NT5C; 5'-deoxynucleotidase: HDDC2; 5'-nucleotidase: NT5E.
* Deoxycytidine <=> dCMP. ATP + Deoxycytidine <=> ADP + dCMP (R01666, EC 2.7.1.74). Catalysed by deoxycitidine/deoxyadenosine/deoxyguanosine kinase: DCK, 110482771.
* Butanoic acid <=> Butanoyl-CoA. ATP + Butanoic acid + CoA <=> AMP + Diphosphate + Butanoyl-CoA (R01176, EC 6.2.1.2). Catalysed by medium-chain acyl-CoA synthetase: 110475545, 110475547.
* Pyridoxal <=> 4-Pyridoxate. Pyridoxal + Oxygen + H2O <=> 4-Pyridoxate + Hydrogen peroxide (R01709, EC 1.2.3.1). Catalysed by aldehyde oxidase: AOX1.
* Pyridoxal <=> Pyridoxamine. Pyridoxamine + H2O + Oxygen <=> Pyridoxal + Ammonia + Hydrogen peroxide (R01710, EC 1.4.3.5). Catalysed by pyridoxamine 5'-phosphate oxidase: PNPO.
* Pyridoxal <=> Pyridoxine. Pyridoxine + Oxygen <=> Pyridoxal + Hydrogen peroxide (R01711, EC 1.4.3.5). Catalysed by pyridoxamine 5'-phosphate oxidase: PNPO.
* (R)-S-Lactoylglutathione <=> (R)-Lactate. (R)-S-Lactoylglutathione + H2O <=> Glutathione + (R)-Lactate (R01736, EC 3.1.2.6). Catalysed by hydroxyacylglutathione hydrolase: HAGH (110479985).
* D-Sorbitol <=> alpha-D-Glucose. D-Sorbitol + NADP+ <=> alpha-D-Glucose + NADPH + H+ (R01787, EC 1.1.1.21). Catalysed by aldehyde reductase: 110482584, 110482585, 110482590, 110482617, 110482638.
* Sedoheptulose <=> Sedoheptulose 7-phosphate. ATP + Sedoheptulose <=> ADP + Sedoheptulose 7-phosphate (R01844, EC 2.7.1.14). Catalysed by sedoheptulokinase: SHPK (110467680).
* D-Glucosamine <=> D-Glucosamine 6-phosphate. ATP + D-Glucosamine <=> ADP + D-Glucosamine 6-phosphate (R01961, EC 2.7.1.1). Catalysed by hexokinase: 110469886, 110469887, HK3, 110478627.
* Histamine <=> Imidazole-4-acetaldehyde. Histamine + Oxygen + H2O <=> Imidazole-4-acetaldehyde + Ammonia + Hydrogen peroxide (R02150, EC 1.4.3.22). Catalysed by diamine oxidase: AOC1.
* Imidazole-4-acetaldehyde <=> Imidazole-4-acetate. Imidazole-4-acetaldehyde + NAD+ + H2O <=> Imidazole-4-acetate + NADH + H+ (R04065, EC 1.2.1.3). Catalysed by aldehyde dehydrogenase (NAD+): ALDH2, ALDH16A1; aldehyde dehydrogenase family 9 member A1: ALDH9A1; aldehyde dehydrogenase family 7 member A1: ALDH7A1.
* Histamine <=> N-Methylhistamine. S-Adenosyl-L-methionine + Histamine <=> S-Adenosyl-L-homocysteine + N-Methylhistamine (R02155, EC 2.1.1.8). Catalysed by histamine N-methyltransferase: HNMT (110480615).
* N-Methylhistamine <=> Methylimidazole acetaldehyde. N-Methylhistamine + H2O + Oxygen <=> Methylimidazole acetaldehyde + Ammonia + Hydrogen peroxide (R04674, EC 1.4.3.22, 1.4.3.4). Catalysed by monoamine oxidase: 110474872, MAOB; diamine oxidase: AOC1.
* Methylimidazole acetaldehyde <=> Methylimidazoleacetic acid. Methylimidazole acetaldehyde + NAD+ + H2O <=> Methylimidazoleacetic acid + NADH + H+ (R04996, EC 1.2.1.5). Catalysed by aldehyde dehydrogenase (NAD(P)+): 110485004.
* 5alpha-Pregnane-3,20-dione <=> Progesterone. 5alpha-Pregnane-3,20-dione + NADP+ <=> Progesterone + NADPH + H+ (R02208, EC 1.3.1.22). Catalysed by 3-oxo-5-alpha-steroid 4-dehydrogenase 1: SRD5A1; 3-oxo-5-alpha-steroid 4-dehydrogenase 2: SRD5A2; 3-oxo-5-alpha-steroid 4-dehydrogenase 3 / polyprenol reductase: SRD5A3.
* Prostaglandin H2 <=> Prostaglandin G2. Prostaglandin H2 + Acceptor + H2O <=> Prostaglandin G2 + Reduced acceptor (R00073, EC 1.14.99.1). Catalysed by prostaglandin-endoperoxide synthase 1: PTGS1 (110477714); prostaglandin-endoperoxide synthase 2: PTGS2 (110467832).
* Prostaglandin G2 <=> Arachidonate. Arachidonate + 2 Oxygen <=> Prostaglandin G2 (R01590, EC 1.14.99.1). Catalysed by prostaglandin-endoperoxide synthase 1: PTGS1; prostaglandin-endoperoxide synthase 2: PTGS2.
* Arachidonate <=> Phosphatidylcholine. Phosphatidylcholine + H2O <=> 1-Acyl-sn-glycero-3-phosphocholine + Arachidonate (R01317, EC 3.1.1.4). Catalysed by secretory phospholipase A2: PLA2G12A, 110472281, 110472282, 110472283, PLA2G3, PLA2G10, PLA2G12B, 110480792, PLA2G1B, PROCA1; phospholipase B1, membrane-associated: PLB1; cytosolic phospholipase A2: PLA2G4A, PLA2G4B, 110472153, 110472154, 110472155, 110472156, 110472157, 110472158, 110472159, 110472160; calcium-independent phospholipase A2: PLA2G6.
* 12(S)-HPETE <=> Hepoxilin A3 (R07039, EC 5.4.4.7). Catalysed by hydroperoxy icosatetraenoate dehydratase/isomerase: 110480955, 110482566.
* 12(S)-HPETE <=> Hepoxilin B3 (R07040, EC 5.4.4.7). Catalysed by hydroperoxy icosatetraenoate dehydratase/isomerase: 110480955, 110482566.
* Arachidonate <=> 14,15-EET. Arachidonate + Oxygen + NADPH + H+ <=> 14,15-EET + NADP+ + H2O (R07048, EC 1.14.14.1). Catalysed by cytochrome P450 family 2 subfamily C: 110475152, 110480306; cytochrome P450 family 2 subfamily J: 110477035, 110477061.
* 14,15-EET <=> 14,15-DHET. 14,15-EET + H2O <=> 14,15-DHET (R07108, EC 3.3.2.10). Catalysed by soluble epoxide hydrolase / lipid-phosphate phosphatase: EPHX2.
* Arachidonate <=> 11,12-EET. Arachidonate + Oxygen + NADPH + H+ <=> 11,12-EET + NADP+ + H2O (R07050, EC 1.14.14.1). Catalysed by cytochrome P450 family 2 subfamily C: 110475152, 110480306; cytochrome P450 family 2 subfamily J: 110477035, 110477061.
* 11,12-EET <=> 11,12-DHET. 11,12-EET + H2O <=> 11,12-DHET (R07109, EC 3.3.2.10). Catalysed by soluble epoxide hydrolase / lipid-phosphate phosphatase: EPHX2.
* Arachidonate <=> 8,9-EET. Arachidonate + Oxygen + NADPH + H+ <=> 8,9-EET + NADP+ + H2O (R07051, EC 1.14.14.1). Catalysed by cytochrome P450 family 2 subfamily C: 110475152, 110480306; cytochrome P450 family 2 subfamily J: 110477035, 110477061.
* 8,9-EET <=> 8,9-DHET. 8,9-EET + H2O <=> 8,9-DHET (R07110, EC 3.3.2.10). Catalysed by soluble epoxide hydrolase / lipid-phosphate phosphatase: EPHX2.
* Arachidonate <=> 5,6-EET. Arachidonate + Oxygen + NADPH + H+ <=> 5,6-EET + NADP+ + H2O (R07052, EC 1.14.14.1). Catalysed by cytochrome P450 family 2 subfamily C: 110475152, 110480306; cytochrome P450 family 2 subfamily J: 110477035, 110477061.
* 5,6-EET <=> 5,6-DHET. 5,6-EET + H2O <=> 5,6-DHET (R07111, EC 3.3.2.10). Catalysed by soluble epoxide hydrolase / lipid-phosphate phosphatase: EPHX2.
* Arachidonate <=> 8(S)-HPETE. Arachidonate + Oxygen <=> 8(S)-HPETE (R07053, EC 1.13.11.-). Catalysed by arachidonate 15-lipoxygenase (second type) / 8-lipoxygenase (S-type): 110483683.
* Prostaglandin D2 <=> Prostaglandin H2. Prostaglandin H2 <=> Prostaglandin D2 (R02266, EC 5.3.99.2). Catalysed by prostaglandin-H2 D-isomerase: 110472190; prostaglandin-H2 D-isomerase / glutathione transferase: HPGDS.
* Thromboxane A2 <=> Prostaglandin H2. Prostaglandin H2 <=> Thromboxane A2 (R02268, EC 5.3.99.5). Catalysed by thromboxane-A synthase: TBXAS1 (110473708).
* Nicotinamide-beta-riboside <=> Nicotinamide. Nicotinamide-beta-riboside + Orthophosphate <=> Nicotinamide + alpha-D-Ribose 1-phosphate (R02294, EC 2.4.2.1). Catalysed by purine-nucleoside phosphorylase: 110476217, PNP.
* Nicotinamide-beta-riboside <=> Nicotinamide D-ribonucleotide. Nicotinamide D-ribonucleotide + H2O <=> Nicotinamide-beta-riboside + Orthophosphate (R02323, EC 3.1.3.5). Catalysed by 5'-nucleotidase: NT5C1B, 110468663, NT5C2, NT5C1A, 110478296, NT5M, NT5C; 5'-nucleotidase: NT5E.
* Nicotinamide D-ribonucleotide <=> NAD+. NAD+ + H2O <=> AMP + Nicotinamide D-ribonucleotide (R00103, EC 3.6.1.22, 3.6.1.9). Catalysed by ectonucleotide pyrophosphatase/phosphodiesterase family member 1/3: ENPP1, ENPP3; NAD+ diphosphatase: NUDT12, NUDT13.
* Nicotinamide D-ribonucleotide <=> NAD+. ATP + Nicotinamide D-ribonucleotide <=> Diphosphate + NAD+ (R00137, EC 2.7.7.1, 2.7.7.18). Catalysed by nicotinamide mononucleotide adenylyltransferase: NMNAT2, NMNAT1, NMNAT3.
* Nicotinamide D-ribonucleotide <=> Nicotinamide. Nicotinamide D-ribonucleotide + Diphosphate <=> Nicotinamide + 5-Phospho-alpha-D-ribose 1-diphosphate (R01271, EC 2.4.2.12). Catalysed by nicotinamide phosphoribosyltransferase: NAMPT (110472721).
* Nicotinamide-beta-riboside <=> Nicotinamide D-ribonucleotide. ATP + Nicotinamide-beta-riboside <=> ADP + Nicotinamide D-ribonucleotide (R02324, EC 2.7.1.22). Catalysed by nicotinamide/nicotinate riboside kinase: 110474254, NMRK1, NMRK2.
* Bilirubin <=> Bilirubin beta-diglucuronide. 2 UDP-glucuronate + Bilirubin <=> 2 UDP + Bilirubin beta-diglucuronide (R02389, EC 2.4.1.17). Catalysed by glucuronosyltransferase: 110471710, 110475456.
* Bilirubin <=> Biliverdin. Bilirubin + NAD+ <=> Biliverdin + NADH + H+ (R02391, EC 1.3.1.24). Catalysed by biliverdin reductase: BLVRA (110471167).
* Bilirubin <=> Biliverdin. Bilirubin + NADP+ <=> Biliverdin + NADPH + H+ (R02393, EC 1.3.1.24). Catalysed by biliverdin reductase: BLVRA.
* Cysteamine <=> Hypotaurine. Cysteamine + Oxygen <=> Hypotaurine (R02467, EC 1.13.11.19). Catalysed by cysteamine dioxygenase: ADO (110473322).
* Deoxycytidine <=> Deoxyuridine. Deoxycytidine + H2O <=> Deoxyuridine + Ammonia (R02485, EC 3.5.4.5). Catalysed by cytidine deaminase: CDA; cytidine deaminase: CDADC1.
* Deoxyuridine <=> dUMP. ATP + Deoxyuridine <=> ADP + dUMP (R02099, EC 2.7.1.21). Catalysed by thymidine kinase: TK1, TK2.
* Deoxyuridine <=> dUMP. dUMP + H2O <=> Deoxyuridine + Orthophosphate (R02102, EC 3.1.3.5, 3.1.3.89). Catalysed by 5'-nucleotidase: NT5C1B, 110468663, NT5C2, NT5C1A, 110478296, NT5M, NT5C; 5'-deoxynucleotidase: HDDC2; 5'-nucleotidase: NT5E.
* Deoxyuridine <=> Uracil. Deoxyuridine + Orthophosphate <=> Uracil + 2-Deoxy-D-ribose 1-phosphate (R02484, EC 2.4.2.3, 2.4.2.4, 2.4.2.1). Catalysed by uridine phosphorylase: UPP2, UPP1; thymidine phosphorylase: TYMP; purine-nucleoside phosphorylase: 110476217, PNP.
* (R)-Lactaldehyde <=> Methylglyoxal. (R)-Lactaldehyde + NAD+ <=> Methylglyoxal + NADH + H+ (R02527, EC 1.1.1.79). Catalysed by glyoxylate/hydroxypyruvate reductase: GRHPR.
* (R)-S-Lactoylglutathione <=> Methylglyoxal. (R)-S-Lactoylglutathione <=> Glutathione + Methylglyoxal (R02530, EC 4.4.1.5). Catalysed by lactoylglutathione lyase: GLO1 (110481673).
* Prostaglandin F2alpha <=> Prostaglandin E2. Prostaglandin F2alpha + NADP+ <=> Prostaglandin E2 + NADPH + H+ (R02581, EC 1.1.1.184, 1.1.1.189). Catalysed by carbonyl reductase 1: 110475373.
* Prostaglandin E2 <=> Prostaglandin H2. Prostaglandin H2 <=> Prostaglandin E2 (R02265, EC 5.3.99.3). Catalysed by microsomal prostaglandin-E synthase 2: PTGES2 (110482285); microsomal prostaglandin-E synthase 1: PTGES (110482265); cytosolic prostaglandin-E synthase: PTGES3 (110477079).
* N-Trimethyl-2-aminoethylphosphonate <=> CMP-N-trimethyl-2-aminoethylphosphonate. CTP + N-Trimethyl-2-aminoethylphosphonate <=> Diphosphate + CMP-N-trimethyl-2-aminoethylphosphonate (R02590, EC 2.7.7.15). Catalysed by choline-phosphate cytidylyltransferase: PCYT1A, PCYT1B.
* CMP-N-trimethyl-2-aminoethylphosphonate <=> Diacylglyceryl-N-trimethyl-2-aminoethylphosphonate. CMP-N-trimethyl-2-aminoethylphosphonate + 1,2-Diacyl-sn-glycerol <=> CMP + Diacylglyceryl-N-trimethyl-2-aminoethylphosphonate (R04922, EC 2.7.8.2). Catalysed by diacylglycerol cholinephosphotransferase: CHPT1; choline/ethanolamine phosphotransferase: CEPT1.
* beta-D-Fructose 2,6-bisphosphate <=> beta-D-Fructose 6-phosphate. beta-D-Fructose 2,6-bisphosphate + H2O <=> beta-D-Fructose 6-phosphate + Orthophosphate (R02731, EC 3.1.3.46). Catalysed by 6-phosphofructo-2-kinase / fructose-2,6-biphosphatase 3: PFKFB3 (110470914); fructose-2,6-bisphosphatase: TIGAR (110479032).
* beta-D-Fructose 6-phosphate <=> alpha-D-Glucose 6-phosphate. alpha-D-Glucose 6-phosphate <=> beta-D-Fructose 6-phosphate (R02740, EC 5.3.1.9). Catalysed by glucose-6-phosphate isomerase: GPI.
* 2-Deoxy-D-ribose 1-phosphate <=> 2-Deoxy-D-ribose 5-phosphate (R02749, EC 5.4.2.7). Catalysed by phosphoglucomutase / phosphopentomutase: PGM2.
* 2-Deoxy-D-ribose 5-phosphate <=> D-Glyceraldehyde 3-phosphate. 2-Deoxy-D-ribose 5-phosphate <=> D-Glyceraldehyde 3-phosphate + Acetaldehyde (R01066, EC 4.1.2.4). Catalysed by deoxyribose-phosphate aldolase: DERA (110472963).
* 2-Deoxy-D-ribose 5-phosphate <=> Deoxyribose. 2-Deoxy-D-ribose 5-phosphate + ADP <=> Deoxyribose + ATP (R02750, EC 2.7.1.15). Catalysed by ribokinase: RBKS.
* 3-Oxoacyl-[acyl-carrier protein] <=> (3R)-3-Hydroxyacyl-[acyl-carrier protein]. (3R)-3-Hydroxyacyl-[acyl-carrier protein] + NADP+ <=> 3-Oxoacyl-[acyl-carrier protein] + NADPH + H+ (R02767, EC 1.1.1.-). Catalysed by carbonyl reductase 4 / 3-oxoacyl-[acyl-carrier protein] reductase beta subunit: CBR4.
* (3R)-3-Hydroxyacyl-[acyl-carrier protein] <=> trans-2,3-Dehydroacyl-[acyl-carrier protein]. (3R)-3-Hydroxyacyl-[acyl-carrier protein] <=> trans-2,3-Dehydroacyl-[acyl-carrier protein] + H2O (R10208, EC 4.2.1.-). Catalysed by 3-hydroxyacyl-thioester dehydratase, animal type: HTD2.
* P1,P4-Bis(5'-xanthosyl) tetraphosphate <=> XTP. P1,P4-Bis(5'-xanthosyl) tetraphosphate + H2O <=> XTP + Xanthosine 5'-phosphate (R02805, EC 3.6.1.17). Catalysed by bis(5'-nucleosidyl)-tetraphosphatase: NUDT2.
* XTP <=> Xanthosine 5'-phosphate. XTP + H2O <=> Xanthosine 5'-phosphate + Diphosphate (R02720, EC 3.6.1.66). Catalysed by XTP/dITP diphosphohydrolase: ITPA.
* 21-Deoxycortisol <=> Cortisol. 21-Deoxycortisol + [Reduced NADPH---hemoprotein reductase] + Oxygen <=> Cortisol + [Oxidized NADPH---hemoprotein reductase] + H2O (R02838, EC 1.14.14.16). Catalysed by steroid 21-monooxygenase: 110478274.
* 5-Hydroxyindoleacetaldehyde <=> Serotonin. Serotonin + H2O + Oxygen <=> 5-Hydroxyindoleacetaldehyde + Ammonia + Hydrogen peroxide (R02908, EC 1.4.3.4). Catalysed by monoamine oxidase: 110474872, MAOB.
* Pantetheine <=> Pantetheine 4'-phosphate. ATP + Pantetheine <=> ADP + Pantetheine 4'-phosphate (R02971, EC 2.7.1.33). Catalysed by type II pantothenate kinase: PANK3, PANK2, PANK1.
* Pantetheine <=> Pantothenate. Pantetheine + H2O <=> Pantothenate + Cysteamine (R02973, EC 3.5.1.92). Catalysed by pantetheine hydrolase: 110476003, 110476058.
* Leukotriene B4 <=> Leukotriene A4. Leukotriene A4 + H2O <=> Leukotriene B4 (R03057, EC 3.3.2.6). Catalysed by leukotriene-A4 hydrolase: LTA4H (110469338).
* Leukotriene A4 <=> 5(S)-HPETE. 5(S)-HPETE <=> Leukotriene A4 + H2O (R03058, EC 1.13.11.34). Catalysed by arachidonate 5-lipoxygenase: ALOX5 (110475663).
* 5(S)-HPETE <=> Arachidonate. Arachidonate + Oxygen <=> 5(S)-HPETE (R01595, EC 1.13.11.34). Catalysed by arachidonate 5-lipoxygenase: ALOX5.
* 5(S)-HPETE <=> 5(S)-HETE. 2 Glutathione + 5(S)-HPETE <=> Glutathione disulfide + 5(S)-HETE + H2O (R07034, EC 1.11.1.12). Catalysed by phospholipid-hydroperoxide glutathione peroxidase: GPX4.
* Leukotriene C4 <=> Leukotriene A4. Leukotriene A4 + Glutathione <=> Leukotriene C4 (R03059, EC 4.4.1.20). Catalysed by leukotriene-C4 synthase: 110482719, 110482722.
* 3-Mercaptolactate <=> Mercaptopyruvate. 3-Mercaptolactate + NAD+ <=> Mercaptopyruvate + NADH + H+ (R03104, EC 1.1.1.27). Catalysed by L-lactate dehydrogenase: 110468074, LDHB.
* N-Formyl-L-aspartate <=> L-Aspartate. N-Formyl-L-aspartate + H2O <=> Formate + L-Aspartate (R00526, EC 3.5.1.15). Catalysed by aspartoacylase: ASPA.
* 4-Trimethylammoniobutanal <=> 4-Trimethylammoniobutanoate. 4-Trimethylammoniobutanal + NAD+ + H2O <=> 4-Trimethylammoniobutanoate + NADH + H+ (R03283, EC 1.2.1.3, 1.2.1.47). Catalysed by aldehyde dehydrogenase (NAD+): ALDH2, ALDH16A1; aldehyde dehydrogenase family 9 member A1: ALDH9A1; aldehyde dehydrogenase family 7 member A1: ALDH7A1.
* 4-Trimethylammoniobutanoate <=> Carnitine. 4-Trimethylammoniobutanoate + 2-Oxoglutarate + Oxygen <=> Carnitine + Succinate + CO2 (R02397, EC 1.14.11.1). Catalysed by gamma-butyrobetaine dioxygenase: BBOX1 (110475133).
